SRR22360827_bin.14 (ParkinsonLab/Chicken_microbiome): Transport, Outer Membrane Porin
Organism: an organism or community that the file does not name
4 reactions.
The model file names no subsystems; reactions are grouped by the subsystem or pathway that their identifiers have in BiGG, VMH, KEGG or MetaCyc, so a group may be only a fragment of its pathway.

1. (R)-Propane-1,2-diol transport via diffusion (extracellular to periplasm)
   (R)-1,2-Propanediol [cytosol] ⇌ (R)-1,2-Propanediol [extracellular space]

2. Dimethyl sulfoxide transport via diffusion (extracellular to periplasm)
   DMSO [cytosol] ⇌ DMSO [extracellular space]

3. Indole transport via diffusion (extracellular to periplasm)
   indol [cytosol] ⇌ indol [extracellular space]

4. vitamin B6 transport (Plasma membrane)
   Pyridoxol [extracellular space] ⇌ Pyridoxol [cytosol]